One subsystem of AGORA2 Streptococcus pneumoniae GA14373, a genome-scale metabolic model of Streptococcus pneumoniae GA14373, version 2.01: 8 reactions and 8 genes.

1. 4-hydroxy-tetrahydrodipicolinate synthase
   L-Aspartate 4-semialdehyde + Pyruvate <=> 4-hydroxy-tetrahydrodipicolinate + H2O + H+  (cytosol)
   Genes: 760776.3.1034.peg or 760776.3.1776.peg

2. 4-hydroxy-tetrahydrodipicolinate reductase
   4-hydroxy-tetrahydrodipicolinate + H+ + NADH <=> H2O + NAD+ + 2,3,4,5-Tetrahydrodipicolinate  (cytosol)
   Genes: 760776.3.1537.peg

3. L,L-diaminopimelate aminotransferase (irreversible)
   L-glutamate + H2O + H+ + 2,3,4,5-Tetrahydrodipicolinate => LL-2,6-Diaminoheptanedioate + 2-Oxoglutarate  (cytosol)
   Genes: 760776.3.2100.peg

4. Acetyl-L,L-diaminopimelate aminotransferase, EC 2.6.1.-
   2-Oxoglutarate + N6-Acetyl-LL-2,6-diaminoheptanedioate <=> N Acetyl L 2 amino 6 oxopimelate + L-glutamate  (cytosol)
   Genes: 760776.3.2099.peg
   MetaNetX MNXR36038

5. 2,3,4,5-Tetrahydrodipicolinate conversion to L-2-Amino-6-oxopimelate (spontaneous)
   H2O + H+ + 2,3,4,5-Tetrahydrodipicolinate => L-2-Amino-6-oxopimelate  (cytosol)

6. N-acetyl-L,L-diaminopimelate deacetylase irreversible
   H2O + N6-Acetyl-LL-2,6-diaminoheptanedioate => LL-2,6-Diaminoheptanedioate + Acetate  (cytosol)
   Genes: CN81_RS13800

7. diaminopimelate decarboxylase, EC 4.1.1.20
   meso-2,6-Diaminoheptanedioate + H+ => CO2 + L-lysine  (cytosol)
   Genes: CN81_RS13045
   MetaNetX MNXR1430

8. lysine decarboxylase, EC 4.1.1.18
   H+ + L-lysine => 1,5-Diaminopentane + CO2  (cytosol)
   Genes: CN81_RS07930
   MetaNetX MNXR3346

Genes: 760776.3.2100.peg, 760776.3.1537.peg, 760776.3.1034.peg, 760776.3.1776.peg, 760776.3.2099.peg, CN81_RS13800, CN81_RS13045, CN81_RS07930

Subsystem: Lysine metabolism